One subsystem of KBase model GCF_000189415.1, a genome-scale metabolic model of Weeksella virosa DSM 16922: 7 reactions and 3 genes.
The model file names no subsystems; reactions are grouped by the subsystem or pathway that their identifiers have in BiGG, VMH, KEGG or MetaCyc, so a group may be only a fragment of its pathway.

reaction | equation | compartment | EC | gene rule | PMID
LL-2,6-Diaminoheptanedioate 2-epimerase | LL-2,6-Diaminopimelate ⇌ meso-2,6-Diaminopimelate | cytosol | 5.1.1.7 | WEEVI_RS03620 | -
UDP-N-acetylmuramoyl-L-alanyl-D-glutamate:(L)-meso-2,6-diaminoheptanedioate gamma-ligase (ADP-forming) | ATP + meso-2,6-Diaminopimelate + UDP-N-acetylmuramoyl-L-alanyl-D-glutamate → ADP + Phosphate + H+ + UDP-N-acetylmuramoyl-L-alanyl-D-gamma-glutamyl-meso-2-6-diaminopimelate | cytosol | 6.3.2.13 | WEEVI_RS03495 | -
UDP-N-acetylmuramoyl-L-alanyl-D-glutamyl-meso-2,6-diaminoheptanedioate:D-alanyl-D-alanine ligase(ADP-forming) | ATP + Ala-Ala + UDP-N-acetylmuramoyl-L-alanyl-D-gamma-glutamyl-meso-2-6-diaminopimelate → ADP + Phosphate + H+ + UDP-N-acetylmuramoyl-L-alanyl-D-glutamyl-6-carboxy-L-lysyl-D-alanyl- D-alanine | cytosol | 6.3.2.10, 6.3.2.15 | - | -
meso-2,6-diaminoheptanedioate carboxy-lyase (L-lysine-forming) | H+ + meso-2,6-Diaminopimelate → CO2 + L-Lysine | cytosol | 4.1.1.20 | - | -
rxn03012 | L-2-Amino-6-oxopimelate → H2O + H+ + tetrahydrodipicolinate | cytosol | 3.5.99.- | - | -
Succinyl-CoA:2,3,4,5-tetrahydropyridine-2,6-dicarboxylate N-succinyltransferase | CoA + N-Succinyl-L-2-amino-6-oxopimelate → H2O + Succinyl-CoA + tetrahydrodipicolinate | cytosol | 2.3.1.117 | WEEVI_RS09850 | -
2,3,4,5-Tetrahydrodipicolinate:NADP+ oxidoreductase | NADPH + H+ + Dihydrodipicolinate → NADP + tetrahydrodipicolinate | cytosol | 1.3.1.26 | - | -

Subsystem: Lysine biosynthesis